organ_specific_metabolic_network_Adipose_Aggregate_fasting (cfoguet/cobrafunctions): genome-scale metabolic model of an organism or community that the file does not name
File organ_specific_metabolic_network_Adipose_Aggregate_fasting.sbml in the GitHub repository cfoguet/cobrafunctions.

The model has 1704 reactions, 1220 metabolites and 1092 genes. Metabolites by compartment: cytosol 504, mitochondrion 239, extracellular space 237, endoplasmic reticulum 70, compartment x 63, Golgi apparatus 39, [ 34, compartment l 23, nucleus 10, compartment i 1.
The model file names no subsystems; reactions are grouped by the subsystem or pathway that their identifiers have in BiGG, VMH, KEGG or MetaCyc, so a group may be only a fragment of its pathway.

Subsystems (reactions, genes):
- Reactions with no subsystem: 832, 757
- Transport: 627, 359
- Exchange and demand reactions: 245, 0

Biomass reaction Biomass maintenance reaction without replication precursors: 0.0288 Eicosenoic acid + 0.0064 Adrenic acid + 0.02142 L-Alanine + 0.0064 Arachidic acid + 0.0128 Arachidonic acid + 0.01019 L-Arginine + 0.01146 L-Asparagine + 0.01146 L-Aspartic acid + 1.0641 Adenosine triphosphate + 0.2784 Cholesterol + 9e-06 Cardiolipin + 0.0064 Docosapentaenoic acid + 0.0064 Docosahexaenoic acid + 2.3e-05 Cytidine triphosphate + 0.004265 L-Cysteine + 0.024 Dodecanoic acid + 0.0096 "8,11,14-Eicosatrienoic acid" + 0.0032 Erucic acid + 0.0096 Eicosadienoic acid + 1.3248 Elaidic acid + 0.01407 L-Glutamine + 0.01407 L-Glutamic acid + 0.03261 Glycine + 2.6e-05 Guanosine triphosphate + 0.8183 Water + 0.7776 Palmitic acid + 0.112 Palmitoleic acid + 0.004687 L-Histidine + 0.01047 L-Isoleucine + 0.02076 L-Leucine + 0.5088 Linoleic acid + 0.016 Alpha-Linolenic acid + 0.01359 L-Lysine + 0.003172 L-Methionine + 0.2048 Stearic acid + 2e-06 1-Phosphatidyl-1D-Myo-Inositol + 0.000119 Phosphatidylcholine + 5.9e-05 Phosphatidylethanolamine + 0.009515 L-Phenylalanine + 0.01628 L-Proline + 2e-06 Phosphatidylserine + 0.0096 Pentadecanoic acid + 0.01353 L-Serine + 1.2e-05 Sphingomyelin + 0.000815 Triglyceride + 0.01167 L-Threonine + 0.001349 L-Tryptophan + 0.1184 Myristic acid + 0.0064 9E-Tetradecenoic Acid (N-C14:1) + 0.006359 L-Tyrosine + 1.4e-05 Uridine triphosphate + 0.01492 L-Valine => 1.0641 ADP + 1.0641 Hydrogen Ion + 1.0641 Phosphate + 0.000891 Pyrophosphate